# beta-Lactam resistance - Staphylococcus epidermidis PM221
KEGG pathway sepp01501
Organism: Staphylococcus epidermidis PM221 (Prokaryotes > Bacteria > Bacilli > Staphylococcus)
The steps and any description are KEGG's general ones. This genome's genes are matched to them by orthology.
Class: Human Diseases > Drug resistance: antimicrobial

Interactions and regulation (reference wiring, genes placed by orthology):
* Key: -> activation, -| inhibition, => induced expression, =| repressed expression, --- binding, -+- dissociation, ..> indirect effect, -/- lost interaction, ... state change.
* SEB_01595 [blaZ] -| beta-Lactam antibiotics
* beta-Lactam antibiotics -| SEB_00835 [pbpA]; SEB_01163 [mrcA]; SEB_01258 [pbp3]; SEB_00337 [abcA]
* beta-Lactam antibiotics -> SEB_00664 [oppA] group (SEB_00664 [oppA], SEB_00660 [oppB], SEB_00661 [oppC], SEB_00662 [oppD], SEB_00663 [oppF]) (indirect effect)
* beta-Lactam antibiotics -> SEB_01594 [blaR1]
* SEB_01594 [blaR1] -| SEB_01593 [blaI]
* SEB_01593 [blaI] =| SEB_01595 [blaZ]

Genes:
* SEB_01593: Beta-lactamase repressor BlaI [K02171]
* SEB_01594: Beta-lactamase regulatory sensor-transducer BlaR1 [K02172]
* SEB_01163: Multimodular transpeptidase-transglycosylase / Penicillin-binding protein 1A/1B (PBP1) [K05366; EC 2.4.99.28, 3.4.16.4]
* SEB_00663: oligopeptide transport system ATP-binding protein [K10823]
* SEB_00835: penicillin-binding protein 1 [K12552; EC 3.4.-.-]
* SEB_01258: penicillin-binding protein 3 [K12553; EC 3.4.-.-]
* SEB_00664: oligopeptide transport system substrate-binding protein [K15580]
* SEB_00660: oligopeptide transport system permease protein [K15581]
* SEB_00661: oligopeptide transport system permease protein [K15582]
* SEB_00662: oligopeptide transport system ATP-binding protein [K15583]
* SEB_00337: Lipid A export ATP-binding/permease protein MsbA [K18104; EC 7.6.2.2]
* SEB_01595: Beta-lactamase [K18766; EC 3.5.2.6]

Modules complete in this genome:
* beta-Lactam resistance, Bla system (M00627)
